AGORA2 Salmonella enterica subsp enterica serovar Typhimurium str ST1660 06: Transport, periplasmatic (part 2 of 2)
Organism: Salmonella enterica subsp enterica serovar Typhimurium str ST1660 06
441 reactions.

- Glycerol 3-phosphate [extracellular space] <-> Glycerol 3-phosphate [periplasm]. Glycerol 3-phosphate diffusion extracellular to periplasm, no gene assigned.
- ATP [cytosol] + Glycerol 3-phosphate [periplasm] + H2O [cytosol] -> ADP [cytosol] + Glycerol 3-phosphate [cytosol] + H+ [cytosol] + phosphate [cytosol]. sn-Glycerol 3-phosphate transport via ABC system, periplasmatic (EC 3.6.3.20), no gene assigned.
- Glycerol 3-phosphate [periplasm] + H+ [periplasm] -> Glycerol 3-phosphate [cytosol] + H+ [cytosol]. glycerol-3-phosphate transport in via proton symport irreversible, periplasmatic, no gene assigned.
- Gly-Cys [extracellular space] <-> Gly-Cys [periplasm]. Gly-Cys diffusion extracellular to periplasm, no gene assigned.
- ATP [cytosol] + Gly-Cys [periplasm] + H2O [cytosol] -> ADP [cytosol] + Gly-Cys [cytosol] + H+ [cytosol] + phosphate [cytosol]. Gly-Cys ABC transporter, periplasmatic, no gene assigned.
- Glycerol [extracellular space] <-> Glycerol [periplasm]. Glycerol diffusion extracellular to periplasm, no gene assigned.
- Glycerol [cytosol] <-> Glycerol [periplasm]. Glycerol Transport via Channel, periplasmatic, no gene assigned.
- Glycyl-L-glutamine [extracellular space] <-> Glycyl-L-glutamine [periplasm]. Glycyl-L-glutamine diffusion extracellular to periplasm, no gene assigned.
- ATP [cytosol] + Glycyl-L-glutamine [periplasm] + H2O [cytosol] -> ADP [cytosol] + Glycyl-L-glutamine [cytosol] + H+ [cytosol] + phosphate [cytosol]. Glycyl-L-glutamine transport via ABC system, periplasmatic, no gene assigned.
- Glycyl-L-glutamate [extracellular space] <-> Glycyl-L-glutamate [periplasm]. Glycyl-L-glutamate diffusion extracellular to periplasm, no gene assigned.
- ATP [cytosol] + Glycyl-L-glutamate [periplasm] + H2O [cytosol] -> ADP [cytosol] + Glycyl-L-glutamate [cytosol] + H+ [cytosol] + phosphate [cytosol]. Glycyl-L-glutamate transport via ABC system, periplasmatic, no gene assigned.
- Glycylleucine [extracellular space] <-> Glycylleucine [periplasm]. Glycylleucine diffusion extracellular to periplasm, no gene assigned.
- Glycylleucine [periplasm] + H+ [periplasm] -> Glycylleucine [cytosol] + H+ [cytosol]. Transport of Glycylleucine by the Apical Pept1 Amino Acid Transporters, periplasmatic, no gene assigned.
- Glycyl-L-methionine [extracellular space] <-> Glycyl-L-methionine [periplasm]. Glycyl-L-methionine diffusion extracellular to periplasm, no gene assigned.
- ATP [cytosol] + Glycyl-L-methionine [periplasm] + H2O [cytosol] -> ADP [cytosol] + Glycyl-L-methionine [cytosol] + H+ [cytosol] + phosphate [cytosol]. Glycyl-L-methionine transport via ABC system, periplasmatic, no gene assigned.
- Glycylphenylalanine [extracellular space] <-> Glycylphenylalanine [periplasm]. Glycylphenylalanine diffusion extracellular to periplasm, no gene assigned.
- ATP [cytosol] + Glycylphenylalanine [periplasm] + H2O [cytosol] -> ADP [cytosol] + Glycylphenylalanine [cytosol] + H+ [cytosol] + phosphate [cytosol]. Glycyl-L-phenylalanine transport via ABC system, periplasmatic, no gene assigned.
- Glycylproline [extracellular space] <-> Glycylproline [periplasm]. Glycylproline diffusion extracellular to periplasm, no gene assigned.
- ATP [cytosol] + Glycylproline [periplasm] + H2O [cytosol] -> ADP [cytosol] + Glycylproline [cytosol] + H+ [cytosol] + phosphate [cytosol]. Glycyl-L-proline transport via ABC system, periplasmatic, no gene assigned.
- Glycyl-L-tyrosine [extracellular space] <-> Glycyl-L-tyrosine [periplasm]. Glycyl-L-tyrosine diffusion extracellular to periplasm, no gene assigned.
- ATP [cytosol] + Glycyl-L-tyrosine [periplasm] + H2O [cytosol] -> ADP [cytosol] + Glycyl-L-tyrosine [cytosol] + H+ [cytosol] + phosphate [cytosol]. Glycyl-L-tyrosine transport via ABC system, periplasmatic, no gene assigned.
- Glycine [extracellular space] <-> Glycine [periplasm]. Glycine diffusion extracellular to periplasm, no gene assigned.
- Glycine [periplasm] + H+ [periplasm] <-> Glycine [cytosol] + H+ [cytosol]. Glycine Reversible Transport via Proton Symport, periplasmatic, no gene assigned.
- Guanosine [extracellular space] <-> Guanosine [periplasm]. Guanosine diffusion extracellular to periplasm, no gene assigned.
- Guanosine [periplasm] + H+ [periplasm] <-> Guanosine [cytosol] + H+ [cytosol]. Guanosine Transport in via Proton Symport Reversible, periplasmatic, no gene assigned.
- H2O [extracellular space] <-> H2O [periplasm]. Water diffusion extracellular to periplasm, no gene assigned.
- H2O [periplasm] <-> H2O [cytosol]. H2O Transport via Diffusion, periplasmatic, no gene assigned.
- Hydrogen sulfide [extracellular space] <-> Hydrogen sulfide [periplasm]. Hydrogen sulfide diffusion extracellular to periplasm, no gene assigned.
- Hydrogen sulfide [periplasm] <-> Hydrogen sulfide [cytosol]. h2s transport (diffusion), periplasmatic, no gene assigned.
- Hexadecanoate (n-C16:0) [extracellular space] <-> Hexadecanoate (n-C16:0) [periplasm]. Hexadecanoate (n-C16:0) diffusion extracellular to periplasm, no gene assigned.
- H+ [periplasm] + Hexadecanoate (n-C16:0) [periplasm] -> H+ [cytosol] + Hexadecanoate (n-C16:0) [cytosol]. Hexadecanoate transport via proton symport, periplasmatic, no gene assigned.
- ATP [cytosol] + H2O [cytosol] + Hg2+ [cytosol] -> ADP [cytosol] + H+ [cytosol] + Hg2+ [periplasm] + phosphate [cytosol]. Mercury (Hg+2) ABC transporter, periplasmatic, no gene assigned.
- Hg2+ [extracellular space] <-> Hg2+ [periplasm]. Hg2+ diffusion extracellular to periplasm, no gene assigned.
- L-histidine [extracellular space] <-> L-histidine [periplasm]. L-histidine diffusion extracellular to periplasm, no gene assigned.
- L-histidine [cytosol] <-> L-histidine [periplasm]. Transport of L-Histidine by Y+ Transporter, periplasmatic, no gene assigned.
- ATP [cytosol] + H2O [cytosol] + L-histidine [periplasm] -> ADP [cytosol] + H+ [cytosol] + L-histidine [cytosol] + phosphate [cytosol]. L-histidine transport via ABC system, periplasmatic (EC 3.6.3.21), no gene assigned.
- H+ [periplasm] + L-histidine [periplasm] -> H+ [cytosol] + L-histidine [cytosol]. L histidine transport in via proton symport, periplasmatic, no gene assigned.
- Hypoxanthine [extracellular space] <-> Hypoxanthine [periplasm]. Hypoxanthine diffusion extracellular to periplasm, no gene assigned.
- Hypoxanthine [periplasm] -> Hypoxanthine [cytosol]. Hypoxanthine transport irreversible, periplasmatic, no gene assigned.
- H+ [extracellular space] <-> H+ [periplasm]. proton diffusion extracellular to periplasm, no gene assigned.
- L-Idonate [extracellular space] <-> L-Idonate [periplasm]. L-Idonate diffusion extracellular to periplasm, no gene assigned.
- H+ [periplasm] + L-Idonate [periplasm] <-> H+ [cytosol] + L-Idonate [cytosol]. L-idonate transport via proton symport, reversible, periplasmatic (EC 3.6.3), no gene assigned.
- L-isoleucine [extracellular space] <-> L-isoleucine [periplasm]. L-isoleucine diffusion extracellular to periplasm, no gene assigned.
- ATP [cytosol] + H2O [cytosol] + L-isoleucine [periplasm] -> ADP [cytosol] + H+ [cytosol] + L-isoleucine [cytosol] + phosphate [cytosol]. L-isoleucine transport via ABC system, periplasmatic, no gene assigned.
- H+ [periplasm] + L-isoleucine [periplasm] <-> H+ [cytosol] + L-isoleucine [cytosol]. L-isoleucine reversible transport via proton symport, periplasmatic, no gene assigned.
- myo-inositol [extracellular space] <-> myo-inositol [periplasm]. myo-inositol diffusion extracellular to periplasm, no gene assigned.
- H+ [periplasm] + myo-inositol [periplasm] <-> H+ [cytosol] + myo-inositol [cytosol]. Transport of Inositol via Proton Symport, periplasmatic, no gene assigned.
- Inosine [extracellular space] <-> Inosine [periplasm]. Inosine diffusion extracellular to periplasm, no gene assigned.
- H+ [periplasm] + Inosine [periplasm] <-> H+ [cytosol] + Inosine [cytosol]. Inosine Transport in via Proton Symport, Reversible, periplasmatic, no gene assigned.
- Isoniazid [extracellular space] <-> Isoniazid [periplasm]. Isoniazid diffusion extracellular to periplasm, no gene assigned.
- Isoniazid [periplasm] <-> Isoniazid [cytosol]. Isoniazid permease, periplasmatic, no gene assigned.
- potassium [extracellular space] <-> potassium [periplasm]. potassium diffusion extracellular to periplasm, no gene assigned.
- potassium [periplasm] <-> potassium [cytosol]. potassium transport via uniport reversible (facilitated diffusion), periplasmatic, no gene assigned.
- H+ [periplasm] + potassium [cytosol] -> H+ [cytosol] + potassium [periplasm]. potassium proton antiporter irreversible, periplasmatic, no gene assigned.
- D-lactate [extracellular space] <-> D-lactate [periplasm]. D-lactate diffusion extracellular to periplasm, no gene assigned.
- H+ [periplasm] + D-lactate [periplasm] <-> H+ [cytosol] + D-lactate [cytosol]. D-Lactate Transport via Proton Symport, periplasmatic, no gene assigned.
- L-lactate [extracellular space] <-> L-lactate [periplasm]. L-lactate diffusion extracellular to periplasm, no gene assigned.
- H+ [periplasm] + L-lactate [periplasm] <-> H+ [cytosol] + L-lactate [cytosol]. L-Lactate Reversible Transport via Proton Symport, periplasmatic, no gene assigned.
- L-leucine [extracellular space] <-> L-leucine [periplasm]. L-leucine diffusion extracellular to periplasm, no gene assigned.
- ATP [cytosol] + H2O [cytosol] + L-leucine [periplasm] -> ADP [cytosol] + H+ [cytosol] + L-leucine [cytosol] + phosphate [cytosol]. L-leucine transport via ABC system, periplasmatic, no gene assigned.
- H+ [periplasm] + L-leucine [periplasm] <-> H+ [cytosol] + L-leucine [cytosol]. L-leucine reversible transport via proton symport, periplasmatic, no gene assigned.
- Glycodeoxycholic Acid [extracellular space] <-> Glycodeoxycholic Acid [periplasm]. Glycodeoxycholic Acid diffusion extracellular to periplasm, no gene assigned.
- Maltohexaose [extracellular space] <-> Maltohexaose [periplasm]. Maltohexaose diffusion extracellular to periplasm, no gene assigned.
- ATP [cytosol] + H2O [cytosol] + Maltohexaose [periplasm] -> ADP [cytosol] + H+ [cytosol] + Maltohexaose [cytosol] + phosphate [cytosol]. maltohexaose transport via ABC system, periplasmatic, no gene assigned.
- maltotriose [extracellular space] <-> maltotriose [periplasm]. maltotriose diffusion extracellular to periplasm, no gene assigned.
- ATP [cytosol] + H2O [cytosol] + maltotriose [periplasm] -> ADP [cytosol] + H+ [cytosol] + maltotriose [cytosol] + phosphate [cytosol]. Maltotriose transport via ABC system, periplasmatic (EC 3.6.3), no gene assigned.
- Maltose [extracellular space] <-> Maltose [periplasm]. Maltose diffusion extracellular to periplasm, no gene assigned.
- ATP [cytosol] + H2O [cytosol] + Maltose [periplasm] -> ADP [cytosol] + H+ [cytosol] + Maltose [cytosol] + phosphate [cytosol]. maltose transport via ABC system, periplasmatic (EC 3.6.3.19), no gene assigned.
- Maltose [periplasm] + Phosphoenolpyruvate [cytosol] -> Maltose 6-phosphate [cytosol] + Pyruvate [cytosol]. maltose transport via PEP:Pyr PTS, periplasmatic, no gene assigned.
- L-malate [extracellular space] <-> L-malate [periplasm]. (S)-malate(2-) diffusion extracellular to periplasm, no gene assigned.
- L-malate [periplasm] + Sodium [periplasm] <-> L-malate [cytosol] + Sodium [cytosol]. na1[c]/malate symporter, periplasmatic, no gene assigned.
- H+ [periplasm] + L-malate [periplasm] <-> H+ [cytosol] + L-malate [cytosol]. L-malate reversible transport via proton symport, periplasmatic, no gene assigned.
- 2 H+ [periplasm] + L-malate [periplasm] -> 2 H+ [cytosol] + L-malate [cytosol]. Malate transport via proton symport (2 H), periplasmatic, no gene assigned.
- D-Mannose 6-phosphate [extracellular space] <-> D-Mannose 6-phosphate [periplasm]. D-Mannose 6-phosphate diffusion extracellular to periplasm, no gene assigned.
- D-Mannose 6-phosphate [periplasm] + 2 phosphate [cytosol] -> D-Mannose 6-phosphate [cytosol] + 2 phosphate [periplasm]. Mannose-6-phosphate transport via phosphate antiport, periplasmatic, no gene assigned.
- mannotriose (beta-1,4) [extracellular space] <-> mannotriose (beta-1,4) [periplasm]. mannotriose (beta-1,4) diffusion extracellular to periplasm, no gene assigned.
- ATP [cytosol] + H2O [cytosol] + mannotriose (beta-1,4) [periplasm] -> ADP [cytosol] + H+ [cytosol] + mannotriose (beta-1,4) [cytosol] + phosphate [cytosol]. mannotriose transport via ABC transporter, periplasmatic, no gene assigned.
- D-Mannose [extracellular space] <-> D-Mannose [periplasm]. D-Mannose diffusion extracellular to periplasm, no gene assigned.
- ATP [cytosol] + H2O [cytosol] + D-Mannose [periplasm] -> ADP [cytosol] + H+ [cytosol] + D-Mannose [cytosol] + phosphate [cytosol]. mannose transport via ABC transporter, periplasmatic, no gene assigned.
- D-Mannose [periplasm] + Phosphoenolpyruvate [cytosol] -> D-Mannose 6-phosphate [cytosol] + Pyruvate [cytosol]. D-mannose transport via PEP:Pyr PTS, periplasmatic, no gene assigned.
- Melibiose [extracellular space] <-> Melibiose [periplasm]. Melibiose diffusion extracellular to periplasm, no gene assigned.
- ATP [cytosol] + H2O [cytosol] + Melibiose [periplasm] -> ADP [cytosol] + H+ [cytosol] + Melibiose [cytosol] + phosphate [cytosol]. melibiose transport via ABC system (import), periplasmatic, no gene assigned.
- H+ [periplasm] + Melibiose [periplasm] <-> H+ [cytosol] + Melibiose [cytosol]. Melibiose transport in via symport, reversible, periplasmatic, no gene assigned.
- methanol [extracellular space] <-> methanol [periplasm]. methanol diffusion extracellular to periplasm, no gene assigned.
- methanol [periplasm] <-> methanol [cytosol]. Methanol Diffusion, periplasmatic, no gene assigned.
- L-methionyl-L-alanine [extracellular space] <-> L-methionyl-L-alanine [periplasm]. L-methionyl-L-alanine diffusion extracellular to periplasm, no gene assigned.
- ATP [cytosol] + H2O [cytosol] + L-methionyl-L-alanine [periplasm] -> ADP [cytosol] + H+ [cytosol] + L-methionyl-L-alanine [cytosol] + phosphate [cytosol]. L-methionyl-L-alanine transport via ABC system, periplasmatic, no gene assigned.
- L-methionine-R-sulfoxide [extracellular space] <-> L-methionine-R-sulfoxide [periplasm]. L-methionine-R-sulfoxide diffusion extracellular to periplasm, no gene assigned.
- ATP [cytosol] + H2O [cytosol] + L-methionine-R-sulfoxide [periplasm] -> ADP [cytosol] + H+ [cytosol] + L-methionine-R-sulfoxide [cytosol] + phosphate [cytosol]. L-methionine R-oxide transport via ABC system, periplasmatic, no gene assigned.
- L-Methionine Sulfoxide [extracellular space] <-> L-Methionine Sulfoxide [periplasm]. L-Methionine Sulfoxide diffusion extracellular to periplasm, no gene assigned.
- ATP [cytosol] + H2O [cytosol] + L-Methionine Sulfoxide [periplasm] -> ADP [cytosol] + H+ [cytosol] + L-Methionine Sulfoxide [cytosol] + phosphate [cytosol]. L-methionine S-oxide transport via ABC system, periplasmatic, no gene assigned.
- D-Methionine [extracellular space] <-> D-Methionine [periplasm]. D-Methionine diffusion extracellular to periplasm, no gene assigned.
- ATP [cytosol] + H2O [cytosol] + D-Methionine [periplasm] -> ADP [cytosol] + H+ [cytosol] + D-Methionine [cytosol] + phosphate [cytosol]. D-methionine transport via ABC system, periplasmatic, no gene assigned.
- L-methionine [extracellular space] <-> L-methionine [periplasm]. L-methionine diffusion extracellular to periplasm, no gene assigned.
- ATP [cytosol] + H2O [cytosol] + L-methionine [periplasm] -> ADP [cytosol] + H+ [cytosol] + L-methionine [cytosol] + phosphate [cytosol]. L-methionine transport via ABC system, periplasmatic, no gene assigned.
- magnesium [extracellular space] <-> magnesium [periplasm]. magnesium diffusion extracellular to periplasm, no gene assigned.
- ATP [cytosol] + H2O [cytosol] + magnesium [periplasm] -> ADP [cytosol] + H+ [cytosol] + magnesium [cytosol] + phosphate [cytosol]. magnesium transport via ABC system, periplasmatic, no gene assigned.
- magnesium [cytosol] <-> magnesium [periplasm]. magnesium transport in/out via permease (no H+), periplasmatic, no gene assigned.
- Menaquinone 8 [cytosol] <-> Menaquinone 8 [periplasm]. Menaquinone Secretion/ Uptake (Menaquinone 8), periplasmatic, no gene assigned.
- Menaquinone 8 [extracellular space] <-> Menaquinone 8 [periplasm]. Menaquinone 8 diffusion extracellular to periplasm, no gene assigned.
- Mn2+ [extracellular space] <-> Mn2+ [periplasm]. Mn2+ diffusion extracellular to periplasm, no gene assigned.
- ATP [cytosol] + H2O [cytosol] + Mn2+ [periplasm] -> ADP [cytosol] + H+ [cytosol] + Mn2+ [cytosol] + phosphate [cytosol]. manganese transport via ABC system, periplasmatic, no gene assigned.
- H+ [periplasm] + Mn2+ [periplasm] -> H+ [cytosol] + Mn2+ [cytosol]. manganese transport in via proton symport, periplasmatic, no gene assigned.
- D-Mannitol [extracellular space] <-> D-Mannitol [periplasm]. D-Mannitol diffusion extracellular to periplasm, no gene assigned.
- D-Mannitol [periplasm] + Phosphoenolpyruvate [cytosol] -> D-Mannitol 1-phosphate [cytosol] + Pyruvate [cytosol]. mannitol transport via PEP:Pyr PTS, periplasmatic, no gene assigned.
- Sodium [extracellular space] <-> Sodium [periplasm]. Sodium diffusion extracellular to periplasm, no gene assigned.
- H+ [periplasm] + Sodium [cytosol] -> H+ [cytosol] + Sodium [periplasm]. sodium transport out via proton antiport, periplasmatic, no gene assigned.
- Nitrosochloramphenicol [extracellular space] <-> Nitrosochloramphenicol [periplasm]. Nitrosochloramphenicol diffusion extracellular to periplasm, no gene assigned.
- Ammonium [periplasm] <-> Ammonium [cytosol]. Transport of Ammonium ion, periplasmatic, no gene assigned.
- Ammonium [extracellular space] <-> Ammonium [periplasm]. Ammonium diffusion extracellular to periplasm, no gene assigned.
- nickel [extracellular space] <-> nickel [periplasm]. nickel diffusion extracellular to periplasm, no gene assigned.
- ATP [cytosol] + H2O [cytosol] + nickel [periplasm] -> ADP [cytosol] + H+ [cytosol] + nickel [cytosol] + phosphate [cytosol]. nickel transport via ABC system, periplasmatic, no gene assigned.
- NMN [extracellular space] <-> NMN [periplasm]. NMN diffusion extracellular to periplasm, no gene assigned.
- NMN [periplasm] -> NMN [cytosol]. NMN permease, periplasmatic, no gene assigned.
- Nitrite [extracellular space] <-> Nitrite [periplasm]. Nitrite diffusion extracellular to periplasm, no gene assigned.
- H+ [periplasm] + Nitrite [periplasm] -> H+ [cytosol] + Nitrite [cytosol]. nitrite transport in via proton symport, irreversible, periplasmatic, no gene assigned.
- Nitrite [cytosol] + Nitrate [periplasm] -> Nitrite [periplasm] + Nitrate [cytosol]. nitrate transport in via nitrite antiport, periplasmatic, no gene assigned.
- Nitrate [extracellular space] <-> Nitrate [periplasm]. Nitrate diffusion extracellular to periplasm, no gene assigned.
- H+ [periplasm] + Nitrate [periplasm] -> H+ [cytosol] + Nitrate [cytosol]. nitrate transport in via proton symport, periplasmatic, no gene assigned.
- Nitrazepam, Benzalin, Neozepam [extracellular space] <-> Nitrazepam, Benzalin, Neozepam [periplasm]. Nitrazepam, Benzalin, Neozepam diffusion extracellular to periplasm, no gene assigned.
- O2 [periplasm] -> O2 [cytosol]. O2 transport in via diffusion, periplasmatic, no gene assigned.
- O2 [extracellular space] <-> O2 [periplasm]. O2 diffusion extracellular to periplasm, no gene assigned.
- Oxaloacetate [extracellular space] <-> Oxaloacetate [periplasm]. Oxaloacetate diffusion extracellular to periplasm (EC 5.3.2.2), no gene assigned.
- H+ [periplasm] + Oxaloacetate [periplasm] <-> H+ [cytosol] + Oxaloacetate [cytosol]. Oxaloacetate transport in via proton symport reversible, periplasmatic, no gene assigned.
- octadecanoate (n-C18:0) [extracellular space] <-> octadecanoate (n-C18:0) [periplasm]. octadecanoate (n-C18:0) diffusion extracellular to periplasm, no gene assigned.
- H+ [periplasm] + octadecanoate (n-C18:0) [periplasm] -> H+ [cytosol] + octadecanoate (n-C18:0) [cytosol]. Octadecanoate transport via proton symport, periplasmatic, no gene assigned.
- oxalate(2-) [cytosol] -> oxalate(2-) [periplasm]. Oxalate secretion by diffusion, periplasmatic, no gene assigned.
- oxalate(2-) [extracellular space] <-> oxalate(2-) [periplasm]. oxalate(2-) diffusion extracellular to periplasm, no gene assigned.
- Lead [extracellular space] <-> Lead [periplasm]. Lead diffusion extracellular to periplasm, no gene assigned.
- ATP [cytosol] + H2O [cytosol] + Lead [cytosol] -> ADP [cytosol] + H+ [cytosol] + Lead [periplasm] + phosphate [cytosol]. Lead (Pb+2) ABC transporter, periplasmatic, no gene assigned.
- p-Cresol [extracellular space] <-> p-Cresol [periplasm]. p-Cresol diffusion extracellular to periplasm, no gene assigned.
- H+ [periplasm] + p-Cresol [periplasm] <-> H+ [cytosol] + p-Cresol [cytosol]. p-cresol transport via proton symport, periplasmatic, no gene assigned.
- Protoheme [extracellular space] <-> Protoheme [periplasm]. Protoheme diffusion extracellular to periplasm, no gene assigned.
- ATP [cytosol] + H2O [cytosol] + Protoheme [periplasm] -> ADP [cytosol] + H+ [cytosol] + Protoheme [cytosol] + phosphate [cytosol]. Heme transport via ABC system, periplasmatic, no gene assigned.
- L-phenylalanine [extracellular space] <-> L-phenylalanine [periplasm]. L-phenylalanine diffusion extracellular to periplasm, no gene assigned.
- H+ [periplasm] + L-phenylalanine [periplasm] -> H+ [cytosol] + L-phenylalanine [cytosol]. L-phenylalanine transport via proton symport, periplasmatic, no gene assigned.
- L-phenylalanine [periplasm] <-> L-phenylalanine [cytosol]. Transport of L-Phenylalanine  via Diffusion, periplasmatic, no gene assigned.
- Pimelate [extracellular space] <-> Pimelate [periplasm]. Pimelate diffusion extracellular to periplasm, no gene assigned.
- Pimelate [periplasm] <-> Pimelate [cytosol]. pimelate transport via diffusion, reversible, periplasmatic, no gene assigned.
- ATP [cytosol] + H2O [cytosol] + phosphate [periplasm] -> ADP [cytosol] + H+ [cytosol] + 2 phosphate [cytosol]. phosphate transport via ABC system, periplasmatic, no gene assigned.
- H+ [periplasm] + phosphate [periplasm] -> H+ [cytosol] + phosphate [cytosol]. PIt6b irreversible, periplasmatic, no gene assigned.
- 3 Sodium [periplasm] + phosphate [periplasm] -> 3 Sodium [cytosol] + phosphate [cytosol]. PIt7ir, periplasmatic, no gene assigned.
- phosphate [extracellular space] <-> phosphate [periplasm]. hydrogenphosphate diffusion extracellular to periplasm, no gene assigned.
- (R)-Pantothenate [extracellular space] <-> (R)-Pantothenate [periplasm]. (R)-Pantothenate diffusion extracellular to periplasm, no gene assigned.
- Sodium [periplasm] + (R)-Pantothenate [periplasm] -> Sodium [cytosol] + (R)-Pantothenate [cytosol]. Pantothenate sodium symporter, periplasmatic, no gene assigned.
- H+ [cytosol] + Propionate [cytosol] <-> H+ [periplasm] + Propionate [periplasm]. Propionate transport via proton symport reversible, periplasmatic, no gene assigned.
- Propionate [extracellular space] <-> Propionate [periplasm]. propionate diffusion extracellular to periplasm, no gene assigned.
- Diphosphate [cytosol] -> Diphosphate [periplasm]. Diphosphate exporter, periplasmatic, no gene assigned.
- Diphosphate [extracellular space] <-> Diphosphate [periplasm]. Diphosphate diffusion extracellular to periplasm, no gene assigned.
- Phenylpropanoate [extracellular space] <-> Phenylpropanoate [periplasm]. Phenylpropanoate diffusion extracellular to periplasm, no gene assigned.
- H+ [periplasm] + Phenylpropanoate [periplasm] <-> H+ [cytosol] + Phenylpropanoate [cytosol]. 3-phenylpropionate transport via proton symport, reversible, periplasmatic, no gene assigned.
- L-proline [extracellular space] <-> L-proline [periplasm]. L-proline diffusion extracellular to periplasm, no gene assigned.
- L-proline [periplasm] <-> L-proline [cytosol]. Transport of Proline via Pat4, periplasmatic, no gene assigned.
- ATP [cytosol] + H2O [cytosol] + L-proline [periplasm] -> ADP [cytosol] + H+ [cytosol] + phosphate [cytosol] + L-proline [cytosol]. L-proline transport via ABC system, periplasmatic, no gene assigned.
- H+ [periplasm] + L-proline [periplasm] -> H+ [cytosol] + L-proline [cytosol]. L proline transport in via proton symport, periplasmatic, no gene assigned.
- Sodium [periplasm] + L-proline [periplasm] -> Sodium [cytosol] + L-proline [cytosol]. Na+/Proline-L Symporter, periplasmatic, no gene assigned.
- Putrescine [extracellular space] <-> Putrescine [periplasm]. Putrescine diffusion extracellular to periplasm, no gene assigned.
- ATP [cytosol] + H2O [cytosol] + Putrescine [periplasm] -> ADP [cytosol] + H+ [cytosol] + phosphate [cytosol] + Putrescine [cytosol]. Putrescine-ABC transport, periplasmatic (EC 3.6.3.31), no gene assigned.
- H+ [periplasm] + Putrescine [periplasm] -> H+ [cytosol] + Putrescine [cytosol]. putrescine transport in via proton symport, periplasmatic, no gene assigned.
- Pyruvate [extracellular space] <-> Pyruvate [periplasm]. pyruvate diffusion extracellular to periplasm, no gene assigned.
- D-ribose [extracellular space] <-> D-ribose [periplasm]. D-ribose diffusion extracellular to periplasm, no gene assigned.
- ATP [cytosol] + H2O [cytosol] + D-ribose [periplasm] -> ADP [cytosol] + H+ [cytosol] + phosphate [cytosol] + D-ribose [cytosol]. D-ribose transport via ABC system, periplasmatic (EC 3.6.3.17), no gene assigned.
- ATP [cytosol] + H2O [cytosol] + D-ribose [cytosol] -> ADP [cytosol] + H+ [cytosol] + phosphate [cytosol] + D-ribose [periplasm]. D-ribose transport out via ABC system, periplasmatic, no gene assigned.
- L-Rhamnose [extracellular space] <-> L-Rhamnose [periplasm]. L-Rhamnose diffusion extracellular to periplasm, no gene assigned.
- H+ [periplasm] + L-Rhamnose [periplasm] <-> H+ [cytosol] + L-Rhamnose [cytosol]. L-rhamnose transport via proton symport, periplasmatic, no gene assigned.
- Salicin [extracellular space] <-> Salicin [periplasm]. Salicin diffusion extracellular to periplasm, no gene assigned.
- Phosphoenolpyruvate [cytosol] + Salicin [periplasm] -> Pyruvate [cytosol] + Salicin 6-phosphate [cytosol]. salicin transport via PEP:Pyr PTS, periplasmatic, no gene assigned.
- D-glucitol [extracellular space] <-> D-glucitol [periplasm]. D-glucitol diffusion extracellular to periplasm, no gene assigned.
- Phosphoenolpyruvate [cytosol] + D-glucitol [periplasm] -> Pyruvate [cytosol] + D-Sorbitol 6-phosphate [cytosol]. D sorbitol transport via PEPPyr PTS, periplasmatic, no gene assigned.
- H+ [periplasm] + D-glucitol [periplasm] <-> H+ [cytosol] + D-glucitol [cytosol]. D sorbitol transport in via proton symport, periplasmatic, no gene assigned.
- selenite [extracellular space] <-> selenite [periplasm]. selenite diffusion extracellular to periplasm, no gene assigned.
- selenate [extracellular space] <-> selenate [periplasm]. selenate diffusion extracellular to periplasm, no gene assigned.
- D-serine [extracellular space] <-> D-serine [periplasm]. D-serine diffusion extracellular to periplasm, no gene assigned.
- H+ [periplasm] + D-serine [periplasm] <-> H+ [cytosol] + D-serine [cytosol]. d_Serine transport via proton symport, periplasmatic, no gene assigned.
- L-serine [extracellular space] <-> L-serine [periplasm]. L-serine diffusion extracellular to periplasm, no gene assigned.
- H+ [periplasm] + L-serine [periplasm] -> H+ [cytosol] + L-serine [cytosol]. Major Facilitator (Mfs) Tcdb:2.A.18.8.1, periplasmatic, no gene assigned.
- L-serine [periplasm] <-> L-serine [cytosol]. Major Facilitator (Mfs) Tcdb:2.A.1.44.1, periplasmatic, no gene assigned.
- Siroheme [extracellular space] <-> Siroheme [periplasm]. Siroheme diffusion extracellular to periplasm, no gene assigned.
- ATP [cytosol] + H2O [cytosol] + Siroheme [periplasm] -> ADP [cytosol] + H+ [cytosol] + phosphate [cytosol] + Siroheme [cytosol]. Siroheme transport via ABC system, periplasmatic, no gene assigned.
- sulfate [extracellular space] <-> sulfate [periplasm]. sulfate diffusion extracellular to periplasm, no gene assigned.
- ATP [cytosol] + H2O [cytosol] + sulfate [periplasm] -> ADP [cytosol] + H+ [cytosol] + phosphate [cytosol] + sulfate [cytosol]. sulfate transport via ABC system, periplasmatic (EC 3.6.3.25), no gene assigned.
- Spermidine [extracellular space] <-> Spermidine [periplasm]. Spermidine diffusion extracellular to periplasm, no gene assigned.
- ATP [cytosol] + H2O [cytosol] + Spermidine [periplasm] -> ADP [cytosol] + H+ [cytosol] + phosphate [cytosol] + Spermidine [cytosol]. spermidine transport via ABC system, periplasmatic (EC 3.6.3.31), no gene assigned.
- Sucrose [extracellular space] <-> Sucrose [periplasm]. Sucrose diffusion extracellular to periplasm, no gene assigned.
- Phosphoenolpyruvate [cytosol] + Sucrose [periplasm] -> Pyruvate [cytosol] + Sucrose 6-phosphate [cytosol]. sucrose transport via PEP:Pyr PTS, periplasmatic, no gene assigned.
- Taurine [extracellular space] <-> Taurine [periplasm]. Taurine diffusion extracellular to periplasm, no gene assigned.
- taurocholate [extracellular space] <-> taurocholate [periplasm]. Taurocholate diffusion extracellular to periplasm, no gene assigned.
- taurochenodeoxycholate [extracellular space] <-> taurochenodeoxycholate [periplasm]. taurochenodeoxycholate diffusion extracellular to periplasm, no gene assigned.
- Taurodeoxycholic acid [extracellular space] <-> Taurodeoxycholic acid [periplasm]. Taurodeoxycholic acid diffusion extracellular to periplasm, no gene assigned.
- Thiamin [extracellular space] <-> Thiamin [periplasm]. Thiamin diffusion extracellular to periplasm, no gene assigned.
- ATP [cytosol] + H2O [cytosol] + Thiamin [periplasm] -> ADP [cytosol] + H+ [cytosol] + phosphate [cytosol] + Thiamin [cytosol]. thiamine transport via ABC system, periplasmatic, no gene assigned.
- L-threonine [extracellular space] <-> L-threonine [periplasm]. L-threonine diffusion extracellular to periplasm, no gene assigned.
- H+ [periplasm] + L-threonine [periplasm] <-> H+ [cytosol] + L-threonine [cytosol]. L-threonine reversible transport via proton symport, periplasmatic, no gene assigned.
- Thymidine [extracellular space] <-> Thymidine [periplasm]. Thymidine diffusion extracellular to periplasm, no gene assigned.
- H+ [periplasm] + Thymidine [periplasm] <-> H+ [cytosol] + Thymidine [cytosol]. Thymidine Transport in via Proton Symport Reversible, periplasmatic, no gene assigned.
- Trimethylamine N-oxide [extracellular space] <-> Trimethylamine N-oxide [periplasm]. Trimethylamine N-oxide diffusion extracellular to periplasm, no gene assigned.
- trimethylamine [extracellular space] <-> trimethylamine [periplasm]. trimethylamine diffusion extracellular to periplasm, no gene assigned.
- Trehalose [extracellular space] <-> Trehalose [periplasm]. Trehalose diffusion extracellular to periplasm, no gene assigned.
- Phosphoenolpyruvate [cytosol] + Trehalose [periplasm] -> Pyruvate [cytosol] + alpha,alpha-Trehalose 6-phosphate [cytosol]. trehalose transport via PEP:Pyr PTS, periplasmatic (EC 2.7.1.69), no gene assigned.
- L-tryptophan [extracellular space] <-> L-tryptophan [periplasm]. L-tryptophan diffusion extracellular to periplasm, no gene assigned.
- H+ [periplasm] + L-tryptophan [periplasm] <-> H+ [cytosol] + L-tryptophan [cytosol]. L-tryptophan reversible transport via proton symport, periplasmatic, no gene assigned.
- thiosulfate(2-) [extracellular space] <-> thiosulfate(2-) [periplasm]. thiosulfate(2-) diffusion extracellular to periplasm, no gene assigned.
- ATP [cytosol] + H2O [cytosol] + thiosulfate(2-) [periplasm] -> ADP [cytosol] + H+ [cytosol] + phosphate [cytosol] + thiosulfate(2-) [cytosol]. thiosulfate transport via ABC system, periplasmatic (EC 3.6.3.25), no gene assigned.
- tetradecanoate (n-C14:0) [extracellular space] <-> tetradecanoate (n-C14:0) [periplasm]. tetradecanoate (n-C14:0) diffusion extracellular to periplasm, no gene assigned.
- H+ [periplasm] + tetradecanoate (n-C14:0) [periplasm] -> H+ [cytosol] + tetradecanoate (n-C14:0) [cytosol]. Tetradecanoate transport via proton symport, periplasmatic, no gene assigned.
- L-tyrosine [extracellular space] <-> L-tyrosine [periplasm]. L-tyrosine diffusion extracellular to periplasm, no gene assigned.
- H+ [periplasm] + L-tyrosine [periplasm] <-> H+ [cytosol] + L-tyrosine [cytosol]. L-tyrosine reversible transport via proton symport, periplasmatic, no gene assigned.
- uracil [extracellular space] <-> uracil [periplasm]. uracil diffusion extracellular to periplasm, no gene assigned.
- H+ [periplasm] + uracil [periplasm] -> H+ [cytosol] + uracil [cytosol]. uracil transport in via proton symport, periplasmatic, no gene assigned.
- Uridine [extracellular space] <-> Uridine [periplasm]. Uridine diffusion extracellular to periplasm, no gene assigned.
- H+ [periplasm] + Uridine [periplasm] <-> H+ [cytosol] + Uridine [cytosol]. Uridine Transport in via Proton Symport Reversible, periplasmatic, no gene assigned.
- L-valine [extracellular space] <-> L-valine [periplasm]. L-valine diffusion extracellular to periplasm, no gene assigned.
- ATP [cytosol] + H2O [cytosol] + L-valine [periplasm] -> ADP [cytosol] + H+ [cytosol] + phosphate [cytosol] + L-valine [cytosol]. L-valine transport via ABC system, periplasmatic, no gene assigned.
- H+ [periplasm] + L-valine [periplasm] <-> H+ [cytosol] + L-valine [cytosol]. L-valine reversible transport via proton symport, periplasmatic, no gene assigned.
- Xanthine [extracellular space] <-> Xanthine [periplasm]. Xanthine diffusion extracellular to periplasm, no gene assigned.
- H+ [periplasm] + Xanthine [periplasm] -> H+ [cytosol] + Xanthine [cytosol]. xanthine transport in via proton symport, periplasmatic, no gene assigned.
- xanthosine [extracellular space] <-> xanthosine [periplasm]. xanthosine diffusion extracellular to periplasm, no gene assigned.
- H+ [periplasm] + xanthosine [periplasm] <-> H+ [cytosol] + xanthosine [cytosol]. Xanthosine transport via proton symport (periplasm), periplasmatic, no gene assigned.
- aldehydo-D-xylose [extracellular space] <-> aldehydo-D-xylose [periplasm]. aldehydo-D-xylose diffusion extracellular to periplasm, no gene assigned.
- ATP [cytosol] + H2O [cytosol] + aldehydo-D-xylose [periplasm] -> ADP [cytosol] + H+ [cytosol] + phosphate [cytosol] + aldehydo-D-xylose [cytosol]. D-xylose transport via ABC system, periplasmatic, no gene assigned.
- aldehydo-D-xylose [periplasm] <-> aldehydo-D-xylose [cytosol]. D-Xylose Reversible Transport, periplasmatic, no gene assigned.
- Zinc [extracellular space] <-> Zinc [periplasm]. Zinc diffusion extracellular to periplasm, no gene assigned.
- ATP [cytosol] + H2O [cytosol] + Zinc [periplasm] -> ADP [cytosol] + H+ [cytosol] + phosphate [cytosol] + Zinc [cytosol]. zinc transport via ABC system, periplasmatic (EC 3.6.3.5), no gene assigned.